adenine and adenosine salvage I in Enterococcus faecalis
Subsystem of KB1 (AGStecher/OMM12-Resource), a genome-scale metabolic model of Enterococcus faecalis. It holds 15 reactions and 6 genes.

1. Adenosine:phosphate alpha-D-ribosyltransferase, EC 2.4.2.1
   Phosphate + Adenosine <-> Adenine + Ribose 1-phosphate  (cytosol)
   Genes: QQR11021_1 or QQR11022_1

2. AMP:diphosphate phospho-D-ribosyltransferase, EC 2.4.2.8
   PRPP + Adenine -> PPi + H+ + AMP  (cytosol)
   Genes: QQR11089_1 or QQR12299_1

3. Deoxyadenosine:orthophosphate ribosyltransferase, EC 2.4.2.1
   Phosphate + Deoxyadenosine <-> Adenine + deoxyribose-1-phosphate  (cytosol)
   Genes: QQR11021_1 or QQR11022_1

4. Deoxyguanosine:orthophosphate ribosyltransferase, EC 2.4.2.2, 2.4.2.4
   Phosphate + Deoxyguanosine <-> Guanine + deoxyribose-1-phosphate  (cytosol)
   Genes: QQR11012_1 or QQR11021_1 or QQR11022_1

5. GMP:diphosphate 5-phospho-alpha-D-ribosyltransferase, EC 2.4.2.22
   PRPP + Guanine -> PPi + H+ + GMP  (cytosol)
   Genes: QQR11089_1 or QQR12299_1 or QQR12643_1

6. guanosine:phosphate alpha-D-ribosyltransferase, EC 2.4.2.1
   Phosphate + Guanosine <-> Ribose 1-phosphate + Guanine  (cytosol)
   Genes: QQR11021_1 or QQR11022_1

7. inosine:phosphate alpha-D-ribosyltransferase, EC 2.4.2.1
   Phosphate + Inosine <-> Ribose 1-phosphate + HYXN  (cytosol)
   Genes: QQR11021_1 or QQR11022_1

8. Deoxyinosine:orthophosphate ribosyltransferase, EC 2.4.2.2, 2.4.2.4
   Phosphate + Deoxyinosine <-> HYXN + deoxyribose-1-phosphate  (cytosol)
   Genes: QQR11012_1 or QQR11021_1 or QQR11022_1

9. deoxyuridine:orthophosphate 2-deoxy-D-ribosyltransferase, EC 2.4.2.2, 2.4.2.4
   Phosphate + Deoxyuridine <-> Uracil + deoxyribose-1-phosphate  (cytosol)
   Genes: QQR11012_1 or QQR11021_1 or QQR11022_1

10. purine-nucleoside:phosphate ribosyltransferase, EC 2.4.2.1
   Phosphate + Nebularine <-> Ribose 1-phosphate + Purine  (cytosol)
   Genes: QQR11021_1 or QQR11022_1

11. N-Ribosylnicotinamide:orthophosphate ribosyltransferase, EC 2.4.2.1
   Phosphate + N-Ribosylnicotinamide -> H+ + Nicotinamide + Ribose 1-phosphate  (cytosol)
   Genes: QQR11021_1 or QQR11022_1

12. Nicotinate D-ribonucleoside:orthophosphate ribosyltransferase, EC 2.4.2.1
   Phosphate + Nicotinate D-ribonucleoside -> H+ + Ribose 1-phosphate + Niacin  (cytosol)
   Genes: QQR11021_1 or QQR11022_1

13. Xanthosine:orthophosphate ribosyltransferase, EC 2.4.2.1
   Phosphate + Xanthosine -> Ribose 1-phosphate + XAN  (cytosol)
   Genes: QQR11021_1 or QQR11022_1

14. 1-(5'-Phosphoribosyl)-5-amino-4-imidazolecarboxamide:pyrophosphate phosphoribosyltransferase, EC 2.4.2.7
   PRPP + 5-Amino-4-imidazolecarboxyamide -> PPi + H+ + AICAR  (cytosol)
   Genes: QQR12299_1

15. adenine phosphoribosyltransferase, EC 2.4.2.7
   PPi + H+ + AICAR <-> PRPP + C04051  (cytosol)
   Genes: QQR12299_1

Genes: QQR11089_1, QQR12299_1, QQR12643_1, QQR11021_1, QQR11022_1, QQR11012_1